Cardiolipin Biosynthesis CL(i-13:0/17:0/17:0/a-17:0) (SMP0224839)

Organism: Homo sapiens
Category: Metabolite Pathway / Metabolic

Description:
Cardiolipin (CL) is an important component of the inner mitochondrial membrane where it constitutes about 20% of the total lipid composition. It is essential for the optimal function of numerous enzymes that are involved in mitochondrial energy metabolism (Wikipedia). Cardiolipin biosynthesis occurs mainly in the mitochondria, but there also exists an alternative synthesis route for CDP-diacylglycerol that takes place in the endoplasmic reticulum. This second route may supplement this pathway. All membrane-localized enzymes are coloured dark green in the image. First, dihydroxyacetone phosphate (or glycerone phosphate) from glycolysis is used by the cytosolic enzyme glycerol-3-phosphate dehydrogenase [NAD(+)] to synthesize sn-glycerol 3-phosphate. Second, the mitochondrial outer membrane enzyme glycerol-3-phosphate acyltransferase esterifies an acyl-group to the sn-1 position of sn-glycerol 3-phosphate to form 1-acyl-sn-glycerol 3-phosphate (lysophosphatidic acid or LPA). Third, the enzyme 1-acyl-sn-glycerol-3-phosphate acyltransferase converts LPA into phosphatidic acid (PA or 1,2-diacyl-sn-glycerol 3-phosphate) by esterifying an acyl-group to the sn-2 position of the glycerol backbone. PA is then transferred to the inner mitochondrial membrane to continue cardiolipin synthesis. Fourth, magnesium-dependent phosphatidate cytidylyltransferase catalyzes the conversion of PA into CDP-diacylglycerol. Fifth, CDP-diacylglycerol--glycerol-3-phosphate 3-phosphatidyltransferase synthesizes phosphatidylglycerophosphate (PGP). Sixth, phosphatidylglycerophosphatase and protein-tyrosine phosphatase dephosphorylates PGP to form phosphatidylglycerol (PG). Last, cardiolipin synthase catalyzes the synthesis of cardiolipin by transferring a phosphatidyl group from a second CDP-diacylglycerol to PG. It requires a divalent metal cation cofactor.

References:
PMID 16678169, PMID 21173190, PMID 22409430, PMID 18238778, PMID 24549054, PMID 7772607, PMID 14702039, PMID 17974005